One subsystem of SRR9220605.asm1 (Gibbons-Lab/2021_microbiome_course_data), a genome-scale metabolic model of an organism or community that the file does not name: 10 reactions and 8 genes.
The model file names no subsystems; reactions are grouped by the subsystem or pathway that their identifiers have in BiGG, VMH, KEGG or MetaCyc, so a group may be only a fragment of its pathway.

1. DGTP:pyruvate 2-O-phosphotransferase, cytosol, EC 2.7.1.40
   DGDP + H+ + Phosphoenolpyruvate => DGTP + Pyruvate  (cytosol)
   Genes: k141_132_287 or k141_53_816

2. ANTDR
   ATP + Reduced FMN => DATP + FMN C17H19N4O9P + H2O  (cytosol)
   Genes: k141_141_1

3. Deoxyguanosine kinase, EC 2.7.1.113, 2.7.1.145, 2.7.1.74
   ATP + Deoxyguanosine => ADP + DGMP + H+  (cytosol)
   Genes: k141_393_116

4. GDPDPKE
   ATP + GTP + 6 H+ => AMP + PppGpp  (cytosol)
   Genes: k141_393_118

5. GDTPR
   H2O + PppGpp => 8 H+ + Phosphate + Guanosine 3',5'-bis(diphosphate)  (cytosol)
   Genes: k141_330_15

6. PPGPPDPE
   H2O + PppGpp => GTP + 7 H+ + Diphosphate  (cytosol)
   Genes: k141_393_118

7. Ribosylpyrimidine nucleosidase, EC 3.2.2.1, 3.2.2.8
   Guanosine + H2O => Guanine + D-Ribose  (cytosol)
   Genes: k141_390_26

8. Nucleoside diphosphate kinase  ATPIDP, EC 2.7.4.6
   ATP + IDP <=> ADP + ITP  (cytosol)
   Genes: k141_330_44

9. RNTR2_2
   Reduced FMN + GTP => DGTP + FMN C17H19N4O9P + H2O  (cytosol)
   Genes: k141_141_1

10. DATP:pyruvate O2-phosphotransferase Purine metabolism EC:2.7.1.40
   DADP + H+ + Phosphoenolpyruvate => DATP + Pyruvate  (cytosol)
   Genes: k141_53_816

Genes: k141_132_287, k141_53_816, k141_141_1, k141_393_116, k141_393_118, k141_330_15, k141_390_26, k141_330_44

Subsystem: Purine metabolism